One subsystem of Borkfalkia_sp904373255_corn_gapFilled_adapted (ParkinsonLab/Chicken_microbiome), a genome-scale metabolic model of an organism or community that the file does not name: 30 reactions and 6 genes.

- H+ + ADP + Phosphoenolpyruvate => Pyruvate + ATP in the cytosol. ATP:pyruvate 2-O-phosphotransferase (EC 2.7.1.40), encoded by k141_255_16853_18256.
- H+ + Phosphoenolpyruvate + GDP => Pyruvate + GTP in the cytosol. GTP:pyruvate 2-O-phosphotransferase (EC 2.7.1.40), encoded by k141_255_16853_18256.
- H+ + UDP + Phosphoenolpyruvate => Pyruvate + UTP in the cytosol. UTP:pyruvate 2-O-phosphotransferase (EC 2.7.1.40), encoded by k141_255_16853_18256.
- UTP + D-fructose-6-phosphate => H+ + UDP + D-fructose-1,6-bisphosphate in the cytosol. UTP:D-fructose-6-phosphate 1-phosphotransferase (EC 2.7.1.11), encoded by k141_125_916_8.
- D-fructose-1,6-bisphosphate <=> Glyceraldehyde3-phosphate + Glycerone-phosphate in the cytosol. D-fructose-1,6-bisphosphate D-glyceraldehyde-3-phosphate-lyase (glycerone-phosphate-forming) (EC 4.1.2.13, 4.1.2.7), encoded by k141_194_1_912.
- Sedoheptulose 1,7-bisphosphate <=> D-Erythrose4-phosphate + Glycerone-phosphate in the cytosol. Sedoheptulose 1,7-bisphosphate D-glyceraldehyde-3-phosphate-lyase (EC 4.1.2.13, 4.1.2.7), encoded by k141_194_1_912.
- D-fructose-1-phosphate <=> D-Glyceraldehyde + Glycerone-phosphate in the cytosol. D-Fructose 1-phosphate D-glyceraldehyde-3-phosphate-lyase (EC 4.1.2.13, 4.1.2.7), encoded by k141_194_1_912.
- 1,6-di-O-phosphonato-beta-D-fructofuranose <=> Glyceraldehyde3-phosphate + Glycerone-phosphate in the cytosol. beta-D-fructose-1,6-bisphosphate D-glyceraldehyde-3-phosphate-lyase (glycerone-phosphate-forming) (EC 4.1.2.13, 4.1.2.7), encoded by k141_194_1_912.
- Phosphate + NAD + Glyceraldehyde3-phosphate <=> H+ + NADH + 1,3-Bisphospho-D-glycerate in the cytosol. D-Glyceraldehyde-3-phosphate:NAD+ oxidoreductase(phosphorylating) (EC 1.2.1.12), encoded by k141_279_890_1891.
- UTP + Sedoheptulose7-phosphate => H+ + UDP + Sedoheptulose 1,7-bisphosphate in the cytosol. UTP:Sedoheptulose 7-phosphate 1-phosphotransferase (EC 2.7.1.11), encoded by k141_125_916_8.
- UTP + D-Tagatose 6-phosphate => H+ + UDP + D-Tagatose 1,6-biphosphate in the cytosol. UTP:D-Tagatose 6-phosphate 1-phosphotransferase (EC 2.7.1.11), encoded by k141_125_916_8.
- UTP + 6-O-phosphonato-beta-D-fructofuranose => H+ + UDP + 1,6-di-O-phosphonato-beta-D-fructofuranose in the cytosol. UTP:D-fructose-6-phosphate 1-phosphotransferase (EC 2.7.1.11), encoded by k141_125_916_8.
- ATP + D-fructose-6-phosphate => H+ + ADP + D-fructose-1,6-bisphosphate in the cytosol. ATP:D-fructose-6-phosphate 1-phosphotransferase (EC 2.7.1.11), encoded by k141_125_916_8.
- H+ + Phosphoenolpyruvate + dADP => Pyruvate + dATP in the cytosol. dATP:pyruvate 2-O-phosphotransferase (EC 2.7.1.40), encoded by k141_255_16853_18256.
- 2-Phospho-D-glycerate <=> 3-Phosphoglycerate in the cytosol. 2-Phospho-D-glycerate 2,3-phosphomutase (EC 5.4.2.12), encoded by k141_452_2182_656.
- ATP + Sedoheptulose7-phosphate => H+ + ADP + Sedoheptulose 1,7-bisphosphate in the cytosol. ATP:Sedoheptulose 7-phosphate 1-phosphotransferase (EC 2.7.1.11), encoded by k141_125_916_8.
- H+ + Phosphoenolpyruvate + dGDP => Pyruvate + dGTP in the cytosol. dGTP:pyruvate 2-O-phosphotransferase (EC 2.7.1.40), encoded by k141_255_16853_18256.
- H+ + Phosphoenolpyruvate + NDP => Pyruvate + NTP in the cytosol. NTP:pyruvate O2-phosphotransferase (EC 2.7.1.40), encoded by k141_255_16853_18256.
- ATP + D-Tagatose 6-phosphate => H+ + ADP + D-Tagatose 1,6-biphosphate in the cytosol. ATP:D-tagatose-6-phosphate 1-phosphotransferase (EC 2.7.1.11), encoded by k141_125_916_8 or k141_419_4783_3887.
- ATP + 6-O-phosphonato-beta-D-fructofuranose => H+ + ADP + 1,6-di-O-phosphonato-beta-D-fructofuranose in the cytosol. ATP:D-fructose-6-phosphate 1-phosphotransferase (EC 2.7.1.11), encoded by k141_125_916_8.
- H+ + Phosphoenolpyruvate + CDP => Pyruvate + CTP in the cytosol. CTP:pyruvate 2-O-phosphotransferase (EC 2.7.1.40), encoded by k141_255_16853_18256.
- CTP + D-fructose-6-phosphate => H+ + CDP + D-fructose-1,6-bisphosphate in the cytosol. CTP:D-fructose-6-phosphate 1-phosphotransferase (EC 2.7.1.11), encoded by k141_125_916_8.
- CTP + Sedoheptulose7-phosphate => H+ + CDP + Sedoheptulose 1,7-bisphosphate in the cytosol. CTP:Sedoheptulose 7-phosphate 1-phosphotransferase (EC 2.7.1.11), encoded by k141_125_916_8.
- CTP + D-Tagatose 6-phosphate => H+ + CDP + D-Tagatose 1,6-biphosphate in the cytosol. CTP:D-Tagatose 6-phosphate 1-phosphotransferase (EC 2.7.1.11), encoded by k141_125_916_8.
- CTP + 6-O-phosphonato-beta-D-fructofuranose => H+ + CDP + 1,6-di-O-phosphonato-beta-D-fructofuranose in the cytosol. CTP:D-fructose-6-phosphate 1-phosphotransferase (EC 2.7.1.11), encoded by k141_125_916_8.
- H+ + Phosphoenolpyruvate + IDP => Pyruvate + ITP in the cytosol. ITP:pyruvate 2-O-phosphotransferase (EC 2.7.1.40), encoded by k141_255_16853_18256.
- ITP + D-fructose-6-phosphate => H+ + IDP + D-fructose-1,6-bisphosphate in the cytosol. ITP:D-fructose-6-phosphate 1-phosphotransferase (EC 2.7.1.11), encoded by k141_125_916_8.
- ITP + Sedoheptulose7-phosphate => H+ + IDP + Sedoheptulose 1,7-bisphosphate in the cytosol. ITP:Sedoheptulose 7-phosphate 1-phosphotransferase (EC 2.7.1.11), encoded by k141_125_916_8.
- ITP + D-Tagatose 6-phosphate => H+ + IDP + D-Tagatose 1,6-biphosphate in the cytosol. ITP:D-Tagatose 6-phosphate 1-phosphotransferase (EC 2.7.1.11), encoded by k141_125_916_8.
- ITP + 6-O-phosphonato-beta-D-fructofuranose => H+ + IDP + 1,6-di-O-phosphonato-beta-D-fructofuranose in the cytosol. ITP:D-fructose-6-phosphate 1-phosphotransferase (EC 2.7.1.11), encoded by k141_125_916_8.

Subsystem: glycolysis III (from glucose)